BR_LR_Cellulose (itsamit/BovineGut): Fatty acid biosynthesis
Organism: an organism or community that the file does not name
77 reactions and 11 genes.
The model file names no subsystems; reactions are grouped by the subsystem or pathway that their identifiers have in BiGG, VMH, KEGG or MetaCyc, so a group may be only a fragment of its pathway.

1. (3R)-3-Hydroxypalmitoyl-[acyl-carrier-protein]:NADP+ oxidoreductase, EC 1.1.1.100, 2.3.1.85, 2.3.1.86
   R-3-hydroxypalmitoyl-acyl-carrierprotein- + NADP <-> 3-oxohexadecanoyl-acp + NADPH  (c0br)
   Genes: fig|6666666.1104739.peg.1248

2. (3R)-3-Hydroxydodecanoyl-[acyl-carrier-protein]:NADP+ oxidoreductase, EC 1.1.1.100, 2.3.1.85, 2.3.1.86
   D-3-Hydroxydodecanoyl-[acp] + NADP <-> 3-oxododecanoyl-acp + NADPH  (c0br)
   Genes: fig|6666666.1104739.peg.1248

3. (3R)-3-Hydroxydecanoyl-[acyl-carrier-protein]:NADP+ oxidoreductase, EC 1.1.1.100, 2.3.1.85, 2.3.1.86
   (R)-3-Hydroxydecanoyl-[acyl-carrier protein] + NADP <-> 3-oxodecanoyl-acp + NADPH + H+  (c0br)
   Genes: fig|6666666.1104739.peg.1248

4. (3R)-3-Hydroxyhexanoyl-[acyl-carrier-protein]:NADP+ oxidoreductase, EC 1.1.1.100, 2.3.1.85, 2.3.1.86
   D-3-Hydroxyhexanoyl-[acp] + NADP <-> 3-Oxohexanoyl-[acp] + NADPH  (c0br)
   Genes: fig|6666666.1104739.peg.1248

5. (3R)-3-Hydroxybutanoyl-[acyl-carrier protein]:NADP+ oxidoreductase, EC 1.1.1.100, 2.3.1.85, 2.3.1.86
   (R)-3-Hydroxybutanoyl-[acyl-carrier protein] + NADP <-> Acetoacetyl-ACP + NADPH  (c0br)
   Genes: fig|6666666.1104739.peg.1248

6. FabH, EC 2.3.1.180
   Acetoacetyl-ACP + CoA + CO2 <-> Acetyl-CoA + Malonyl-acyl-carrierprotein-  (c0br)
   Genes: unknown gene

7. acetyl-CoA:[acyl-carrier-protein] S-acetyltransferase, EC 2.3.1.179, 2.3.1.180, 2.3.1.38
   Acetyl-CoA + ACP <-> Acetyl-ACP + CoA  (c0br)

8. Acyl-[acyl-carrier-protein]:malonyl-[acyl-carrier-protein] C-acyltransferase (decarboxylating), EC 2.3.1.179, 2.3.1.180, 2.3.1.41
   Malonyl-acyl-carrierprotein- + Acetyl-ACP -> CO2 + Acetoacetyl-ACP + ACP  (c0br)

9. rxn11700, EC 3.1.2.14
   H2O + Stearoyl-[acyl-carrier protein] <-> H+ + ocdca + ACP  (c0br)

10. Malonyl-CoA:[acyl-carrier-protein] S-malonyltransferase, EC 2.3.1.39, 2.3.1.85, 2.3.1.86
   H+ + Malonyl-CoA + ACP <-> CoA + Malonyl-acyl-carrierprotein-  (c0br)

11. dodecanoyl acyl carrier protein malonyl acyl carrier protein C acyltransferase decarboxylating, EC 2.3.1.179, 2.3.1.180, 2.3.1.41
   Malonyl-acyl-carrierprotein- + Dodecanoyl-ACP -> ACP + CO2 + 3-oxotetradecanoyl-acp  (c0br)
   Genes: unknown gene

12. 3R 3 Hydroxytetradecanoyl acyl carrier protein NADP plus oxidoreductase, EC 1.1.1.100, 2.3.1.85, 2.3.1.86
   HMA + NADP <-> 3-oxotetradecanoyl-acp + NADPH  (c0br)
   Genes: fig|6666666.1104739.peg.1248

13. butyryl-[acyl-carrier protein]:malonyl-[acyl-carrier-protein] C-acyltransferase (decarboxylating), EC 2.3.1.179, 2.3.1.180, 2.3.1.41
   Butyryl-ACP + Malonyl-acyl-carrierprotein- -> CO2 + 3-Oxohexanoyl-[acp] + ACP  (c0br)

14. hexanoyl-[acyl-carrier protein]:malonyl-[acyl-carrier-protein] C-acyltransferase (decarboxylating), EC 2.3.1.179, 2.3.1.180, 2.3.1.41
   H+ + Hexanoyl-ACP + Malonyl-acyl-carrierprotein- -> CO2 + 3-oxooctanoyl-acp + ACP  (c0br)

15. (3R)-3-Hydroxyoctanoyl-[acyl-carrier-protein]:NADP+ oxidoreductase, EC 1.1.1.100, 2.3.1.85, 2.3.1.86
   (R)-3-Hydroxyoctanoyl-[acyl-carrier protein] + NADP <-> 3-oxooctanoyl-acp + NADPH + H+  (c0br)
   Genes: fig|6666666.1104739.peg.1248

16. Octanoyl-[acyl-carrier protein]:malonyl-[acyl-carrier-protein] C-acyltransferase (decarboxylating), EC 2.3.1.179, 2.3.1.180, 2.3.1.41
   Octanoyl-ACP + Malonyl-acyl-carrierprotein- -> CO2 + 3-oxodecanoyl-acp + ACP  (c0br)

17. Decanoyl-[acyl-carrier protein]:malonyl-[acyl-carrier-protein] C-acyltransferase (decarboxylating), EC 2.3.1.179, 2.3.1.180, 2.3.1.41
   Decanoyl-ACP + Malonyl-acyl-carrierprotein- -> CO2 + 3-oxododecanoyl-acp + ACP  (c0br)

18. Tetradecanoyl-[acyl-carrier protein]:malonyl-[acyl-carrier-protein] C-acyltransferase (decarboxylating), EC 2.3.1.179, 2.3.1.180, 2.3.1.41
   Myristoyl-ACP + Malonyl-acyl-carrierprotein- -> CO2 + 3-oxohexadecanoyl-acp + ACP  (c0br)

19. 3oxoacyl-acp synthase (c18:0), EC 2.3.1.-, 2.3.1.179, 2.3.1.41
   H+ + hexadecanoyl-acp + Malonyl-acyl-carrierprotein- -> 3-Oxostearoyl-[acp] + CO2 + ACP  (c0br)

20. 3oxoacyl-acp reductase (c18:0), EC 1.1.1.100
   NADPH + H+ + 3-Oxostearoyl-[acp] <-> 3-Hydroxystearoyl-[acp] + NADP  (c0br)

21. 3hydroxyacyl-acp dehydratase (c18:0), EC 4.2.1.-
   3-Hydroxystearoyl-[acp] <-> (2E)-Octadecenoyl-[acp] + H2O  (c0br)

22. rxn07579, EC 1.3.1.-, 1.3.1.9
   NADH + H+ + (2E)-Octadecenoyl-[acp] -> Stearoyl-[acyl-carrier protein] + NAD  (c0br)

23. Acetyl-CoA:carbon-dioxide ligase (ADP-forming), EC 6.4.1.2
   ATP + Acetyl-CoA + H2CO3 <-> ADP + Phosphate + H+ + Malonyl-CoA  (c0br)

24. Palmitate:CoA ligase (AMP-forming), EC 6.2.1.3
   ATP + CoA + Palmitate -> PPi + AMP + H+ + Palmitoyl-CoA  (c0br)
   Genes: fig|6666666.1104739.peg.196 or fig|6666666.1104739.peg.255 or fig|6666666.1104739.peg.1430 or fig|6666666.1104739.peg.88 or fig|6666666.1104739.peg.260

25. (3R)-3-Hydroxybutanoyl-[acyl-carrier-protein] hydro-lyase, EC 4.2.1.58
   (R)-3-Hydroxybutanoyl-[acyl-carrier protein] <-> But-2-enoyl-[acyl-carrier protein] + H2O  (c0br)

26. Butyryl-[acyl-carrier protein]:malonyl-CoA C-acyltransferase(decarboxylating, oxoacyl- and enoyl-reducing and thioester-hydrolysing), EC 1.3.1.10
   NADPH + 2 H+ + But-2-enoyl-[acyl-carrier protein] -> Butyryl-ACP + NADP  (c0br)

27. (3R)-3-Hydroxybutanoyl-[acyl-carrier-protein] hydro-lyase, EC 2.3.1.85, 2.3.1.86, 4.2.1.58
   D-3-Hydroxyhexanoyl-[acp] <-> (2E)-Hexenoyl-[acp] + H2O  (c0br)

28. Hexanoyl-[acyl-carrier protein]:oxoacyl- and enoyl-reducing and thioester-hydrolysing), EC 1.3.1.10, 1.3.1.39, 2.3.1.85
   NADPH + H+ + (2E)-Hexenoyl-[acp] -> Hexanoyl-ACP + NADP  (c0br)

29. (3R)-3-Hydroxybutanoyl-[acyl-carrier-protein] hydro-lyase, EC 2.3.1.85, 2.3.1.86, 4.2.1.58
   (R)-3-Hydroxyoctanoyl-[acyl-carrier protein] <-> (2E)-Octenoyl-[acp] + H2O  (c0br)

30. Octanoyl-[acyl-carrier protein]:malonyl-CoA C-acyltransferase(decarboxylating, oxoacyl- and enoyl-reducing and thioester-hydrolysing), EC 1.3.1.10, 1.3.1.39, 2.3.1.85
   NADPH + H+ + (2E)-Octenoyl-[acp] -> Octanoyl-ACP + NADP  (c0br)

31. (3R)-3-Hydroxybutanoyl-[acyl-carrier-protein] hydro-lyase, EC 2.3.1.85, 2.3.1.86, 4.2.1.58
   (R)-3-Hydroxydecanoyl-[acyl-carrier protein] <-> (2E)-Decenoyl-[acp] + H2O + H+  (c0br)

32. Decanoyl-[acyl-carrier protein]:malonyl-CoA C-acyltransferase(decarboxylating, oxoacyl- and enoyl-reducing and thioester-hydrolysing), EC 1.3.1.10, 2.3.1.85
   NADPH + 2 H+ + (2E)-Decenoyl-[acp] -> Decanoyl-ACP + NADP  (c0br)

33. (3R)-3-Hydroxybutanoyl-[acyl-carrier-protein] hydro-lyase, EC 2.3.1.85, 2.3.1.86, 4.2.1.58
   D-3-Hydroxydodecanoyl-[acp] <-> (2E)-Dodecenoyl-[acp] + H2O  (c0br)

34. Dodecanoyl-[acyl-carrier protein]: malonyl-CoA C-acyltransferase(decarboxylating, oxoacyl- and enoyl-reducing and thioester-hydrolysing), EC 1.3.1.10, 1.3.1.39, 2.3.1.85
   NADPH + 2 H+ + (2E)-Dodecenoyl-[acp] -> NADP + Dodecanoyl-ACP  (c0br)

35. (3R)-3-Hydroxypalmitoyl-[acyl-carrier-protein] hydro-lyase, EC 2.3.1.85, 2.3.1.86, 4.2.1.59
   HMA <-> (2E)-Tetradecenoyl-[acp] + H2O  (c0br)

36. Tetradecanoyl-[acyl-carrier protein]:malonyl-CoA C-acyltransferase(decarboxylating, oxoacyl- and enoyl-reducing and thioester-hydrolysing), EC 1.3.1.10, 2.3.1.85
   NADPH + 2 H+ + (2E)-Tetradecenoyl-[acp] -> NADP + Myristoyl-ACP  (c0br)

37. fatty-acyl-ACP hydrolase, EC 3.1.2.14
   H2O + Myristoyl-ACP -> H+ + Myristic acid + ACP  (c0br)

38. (3R)-3-Hydroxypalmitoyl-[acyl-carrier-protein] hydro-lyase, EC 2.3.1.85, 2.3.1.86, 4.2.1.61
   2 H+ + R-3-hydroxypalmitoyl-acyl-carrierprotein- <-> (2E)-Hexadecenoyl-[acp] + H2O  (c0br)

39. Hexadecanoyl-[acyl-carrier protein:malonyl-CoA C-acyltransferase(decarboxylating, oxoacyl- and enoyl-reducing and thioester-hydrolysing), EC 1.3.1.10, 2.3.1.85
   NADPH + H+ + (2E)-Hexadecenoyl-[acp] -> hexadecanoyl-acp + NADP  (c0br)

40. Acetyl-CoA:carbon-dioxide ligase (ADP-forming), EC 6.4.1.2
   ATP + Acetyl-CoA + H2CO3 <-> ADP + Phosphate + H+ + Malonyl-CoA  (c0lr)

41. Malonyl CoA acyl carrier protein S malonyltransferase, EC 2.3.1.39, 2.3.1.85, 2.3.1.86
   H+ + Malonyl-CoA + ACP <-> CoA + Malonyl-acyl-carrierprotein-  (c0lr)
   Genes: fig|6666666.1104740.peg.1461

42. butyryl acyl carrier protein malonyl acyl carrier protein C acyltransferase decarboxylating, EC 2.3.1.179, 2.3.1.180, 2.3.1.41
   Butyryl-ACP + Malonyl-acyl-carrierprotein- -> 3-Oxohexanoyl-[acp] + CO2 + ACP  (c0lr)
   Genes: (fig|6666666.1104740.peg.1463 or fig|6666666.1104740.peg.491) and (fig|6666666.1104740.peg.1459)

43. (3R)-3-Hydroxyhexanoyl-[acyl-carrier-protein]:NADP+ oxidoreductase, EC 1.1.1.100, 2.3.1.85, 2.3.1.86
   D-3-Hydroxyhexanoyl-[acp] + NADP <-> NADPH + 3-Oxohexanoyl-[acp]  (c0lr)

44. Acyl carrier protein acetyltransferase
   hexadecanoyl-acp + CoA + H+ <-> Palmitoyl-CoA + ACP  (c0lr)
   Genes: fig|6666666.1104740.peg.1461

45. acetyl-CoA:[acyl-carrier-protein] S-acetyltransferase, EC 2.3.1.179, 2.3.1.180, 2.3.1.38
   Acetyl-CoA + ACP <-> CoA + Acetyl-ACP  (c0lr)
   Genes: (fig|6666666.1104740.peg.1459) and (fig|6666666.1104740.peg.491 or fig|6666666.1104740.peg.1463)

46. Acyl acyl carrier protein malonyl acyl carrier protein C acyltransferase decarboxylating, EC 2.3.1.179, 2.3.1.180, 2.3.1.41
   Acetyl-ACP + Malonyl-acyl-carrierprotein- -> Acetoacetyl-ACP + CO2 + ACP  (c0lr)
   Genes: (fig|6666666.1104740.peg.1463 or fig|6666666.1104740.peg.491) and (fig|6666666.1104740.peg.1459)

47. (3R)-3-Hydroxybutanoyl-[acyl-carrier protein]:NADP+ oxidoreductase, EC 1.1.1.100, 2.3.1.85, 2.3.1.86
   (R)-3-Hydroxybutanoyl-[acyl-carrier protein] + NADP <-> NADPH + Acetoacetyl-ACP  (c0lr)

48. rxn11700, EC 3.1.2.14
   H2O + Stearoyl-[acyl-carrier protein] <-> H+ + ocdca + ACP  (c0lr)

49. hexanoyl acyl carrier protein malonyl acyl carrier protein C acyltransferase decarboxylating, EC 2.3.1.179, 2.3.1.180, 2.3.1.41
   Hexanoyl-ACP + H+ + Malonyl-acyl-carrierprotein- -> 3-oxooctanoyl-acp + CO2 + ACP  (c0lr)
   Genes: (fig|6666666.1104740.peg.1459) and (fig|6666666.1104740.peg.1463 or fig|6666666.1104740.peg.491)

50. (3R)-3-Hydroxyoctanoyl-[acyl-carrier-protein]:NADP+ oxidoreductase, EC 1.1.1.100, 2.3.1.85, 2.3.1.86
   (R)-3-Hydroxyoctanoyl-[acyl-carrier protein] + NADP <-> NADPH + H+ + 3-oxooctanoyl-acp  (c0lr)

51. Decanoyl acyl carrier protein malonyl acyl carrier protein C acyltransferase decarboxylating, EC 2.3.1.179, 2.3.1.180, 2.3.1.41
   Decanoyl-ACP + Malonyl-acyl-carrierprotein- -> 3-oxododecanoyl-acp + CO2 + ACP  (c0lr)
   Genes: (fig|6666666.1104740.peg.1459) and (fig|6666666.1104740.peg.1463 or fig|6666666.1104740.peg.491)

52. (3R)-3-Hydroxydodecanoyl-[acyl-carrier-protein]:NADP+ oxidoreductase, EC 1.1.1.100, 2.3.1.85, 2.3.1.86
   D-3-Hydroxydodecanoyl-[acp] + NADP <-> NADPH + 3-oxododecanoyl-acp  (c0lr)

53. dodecanoyl acyl carrier protein malonyl acyl carrier protein C acyltransferase decarboxylating, EC 2.3.1.179, 2.3.1.180, 2.3.1.41
   Dodecanoyl-ACP + Malonyl-acyl-carrierprotein- -> 3-oxotetradecanoyl-acp + CO2 + ACP  (c0lr)
   Genes: (fig|6666666.1104740.peg.491 or fig|6666666.1104740.peg.1463) and (fig|6666666.1104740.peg.1459)

54. (3R)-3-Hydroxytetradecanoyl-[acyl-carrier-protein]:NADP+ oxidoreductase, EC 1.1.1.100, 2.3.1.85, 2.3.1.86
   HMA + NADP <-> NADPH + 3-oxotetradecanoyl-acp  (c0lr)

55. Tetradecanoyl acyl carrier protein malonyl acyl carrier protein C acyltransferase decarboxylating, EC 2.3.1.179, 2.3.1.180, 2.3.1.41
   Myristoyl-ACP + Malonyl-acyl-carrierprotein- -> 3-oxohexadecanoyl-acp + CO2 + ACP  (c0lr)
   Genes: (fig|6666666.1104740.peg.1459) and (fig|6666666.1104740.peg.1463 or fig|6666666.1104740.peg.491)

56. (3R)-3-Hydroxypalmitoyl-[acyl-carrier-protein]:NADP+ oxidoreductase, EC 1.1.1.100, 2.3.1.85, 2.3.1.86
   R-3-hydroxypalmitoyl-acyl-carrierprotein- + NADP + 2 H+ <-> NADPH + 3-oxohexadecanoyl-acp  (c0lr)

57. Octanoyl acyl carrier protein malonyl acyl carrier protein C acyltransferase decarboxylating, EC 2.3.1.179, 2.3.1.180, 2.3.1.41
   Octanoyl-ACP + Malonyl-acyl-carrierprotein- -> 3-oxodecanoyl-acp + CO2 + ACP  (c0lr)
   Genes: (fig|6666666.1104740.peg.491 or fig|6666666.1104740.peg.1463) and (fig|6666666.1104740.peg.1459)

58. (3R)-3-Hydroxydecanoyl-[acyl-carrier-protein]:NADP+ oxidoreductase, EC 1.1.1.100, 2.3.1.85, 2.3.1.86
   NADPH + H+ + 3-oxodecanoyl-acp -> (R)-3-Hydroxydecanoyl-[acyl-carrier protein] + NADP  (c0lr)

59. (3R)-3-Hydroxybutanoyl-[acyl-carrier-protein] hydro-lyase, EC 2.3.1.85, 2.3.1.86, 4.2.1.58
   (R)-3-Hydroxydecanoyl-[acyl-carrier protein] <-> H2O + H+ + (2E)-Decenoyl-[acp]  (c0lr)

60. Decanoyl acyl carrier protein malonyl CoA C acyltransferasedecarboxylating oxoacyl and enoyl reducing, EC 1.3.1.9, 2.3.1.86
   (2E)-Decenoyl-[acp] + NADH + 2 H+ -> NAD + Decanoyl-ACP  (c0lr)
   Genes: fig|6666666.1104740.peg.1453

61. FabH, EC 2.3.1.180
   Acetyl-CoA + Malonyl-acyl-carrierprotein- -> CoA + CO2 + Acetoacetyl-ACP  (c0lr)

62. 3oxoacyl-acp synthase (c18:0), EC 2.3.1.-, 2.3.1.179, 2.3.1.41
   H+ + hexadecanoyl-acp + Malonyl-acyl-carrierprotein- -> 3-Oxostearoyl-[acp] + CO2 + ACP  (c0lr)

63. 3oxoacyl-acp reductase (c18:0), EC 1.1.1.100
   NADPH + H+ + 3-Oxostearoyl-[acp] <-> 3-Hydroxystearoyl-[acp] + NADP  (c0lr)

64. 3hydroxyacyl-acp dehydratase (c18:0), EC 4.2.1.-
   3-Hydroxystearoyl-[acp] <-> H2O + (2E)-Octadecenoyl-[acp]  (c0lr)

65. rxn07579, EC 1.3.1.-, 1.3.1.9
   (2E)-Octadecenoyl-[acp] + NADH + H+ <-> Stearoyl-[acyl-carrier protein] + NAD  (c0lr)
   Genes: fig|6666666.1104740.peg.1453

66. (3R)-3-Hydroxybutanoyl-[acyl-carrier-protein] hydro-lyase, EC 4.2.1.58
   (R)-3-Hydroxybutanoyl-[acyl-carrier protein] <-> H2O + But-2-enoyl-[acyl-carrier protein]  (c0lr)

67. Butyryl acyl carrier protein malonyl CoA C acyltransferasedecarboxylating oxoacyl and enoyl reducing, EC 1.3.1.9, 2.3.1.86
   But-2-enoyl-[acyl-carrier protein] + NADH + 2 H+ -> NAD + Butyryl-ACP  (c0lr)
   Genes: fig|6666666.1104740.peg.1453

68. (3R)-3-Hydroxybutanoyl-[acyl-carrier-protein] hydro-lyase, EC 2.3.1.85, 2.3.1.86, 4.2.1.58
   D-3-Hydroxyhexanoyl-[acp] <-> H2O + (2E)-Hexenoyl-[acp]  (c0lr)

69. Hexanoyl acyl carrier protein malonyl CoA C acyltransferasedecarboxylating oxoacyl and enoyl reducing, EC 1.3.1.9, 2.3.1.86
   (2E)-Hexenoyl-[acp] + NADH + H+ -> NAD + Hexanoyl-ACP  (c0lr)
   Genes: fig|6666666.1104740.peg.1453

70. (3R)-3-Hydroxybutanoyl-[acyl-carrier-protein] hydro-lyase, EC 2.3.1.85, 2.3.1.86, 4.2.1.58
   (R)-3-Hydroxyoctanoyl-[acyl-carrier protein] <-> H2O + (2E)-Octenoyl-[acp]  (c0lr)

71. Octanoyl acyl carrier protein malonyl CoA C acyltransferasedecarboxylating oxoacyl and enoyl reducing, EC 1.3.1.9, 2.3.1.86
   (2E)-Octenoyl-[acp] + NADH + H+ -> Octanoyl-ACP + NAD  (c0lr)
   Genes: fig|6666666.1104740.peg.1453

72. (3R)-3-Hydroxybutanoyl-[acyl-carrier-protein] hydro-lyase, EC 2.3.1.85, 2.3.1.86, 4.2.1.58
   D-3-Hydroxydodecanoyl-[acp] <-> H2O + (2E)-Dodecenoyl-[acp]  (c0lr)

73. Dodecanoyl acyl carrier protein malonyl CoA C acyltransferasedecarboxylating oxoacyl and enoyl reducing, EC 1.3.1.9, 2.3.1.86
   (2E)-Dodecenoyl-[acp] + NADH + 2 H+ -> Dodecanoyl-ACP + NAD  (c0lr)
   Genes: fig|6666666.1104740.peg.1453

74. (3R)-3-Hydroxypalmitoyl-[acyl-carrier-protein] hydro-lyase, EC 2.3.1.85, 2.3.1.86, 4.2.1.59
   HMA <-> H2O + (2E)-Tetradecenoyl-[acp]  (c0lr)

75. Tetradecanoyl acyl carrier protein malonyl CoA C acyltransferasedecarboxylating oxoacyl and enoyl reducing, EC 1.3.1.9, 2.3.1.86
   (2E)-Tetradecenoyl-[acp] + NADH + 2 H+ -> NAD + Myristoyl-ACP  (c0lr)
   Genes: fig|6666666.1104740.peg.1453

76. (3R)-3-Hydroxypalmitoyl-[acyl-carrier-protein] hydro-lyase, EC 2.3.1.85, 2.3.1.86, 4.2.1.61
   2 H+ + R-3-hydroxypalmitoyl-acyl-carrierprotein- <-> H2O + (2E)-Hexadecenoyl-[acp]  (c0lr)

77. Hexadecanoyl acyl carrier protein malonyl CoA C acyltransferasedecarboxylating oxoacyl and enoyl reducing, EC 1.3.1.9, 2.3.1.86
   (2E)-Hexadecenoyl-[acp] + NADH + H+ -> NAD + hexadecanoyl-acp  (c0lr)
   Genes: fig|6666666.1104740.peg.1453

Genes: fig|6666666.1104739.peg.1248, fig|6666666.1104739.peg.196, fig|6666666.1104739.peg.255, fig|6666666.1104739.peg.1430, fig|6666666.1104739.peg.88, fig|6666666.1104739.peg.260, fig|6666666.1104740.peg.1463, fig|6666666.1104740.peg.491, fig|6666666.1104740.peg.1459, fig|6666666.1104740.peg.1453, fig|6666666.1104740.peg.1461